Pathway: Monobactam biosynthesis - Legionella pneumophila Lens (serogroup 1)
KEGG pathway lpf00261
Organism: Legionella pneumophila Lens (serogroup 1) (Prokaryotes > Bacteria > other Gammaproteobacteria > Legionella)
Projected from a reference pathway through KEGG orthologs, so not all of it need apply to this organism.
Class: Metabolism > Biosynthesis of other secondary metabolites

Reactions
  L-Aspartate => 4-Phospho-L-aspartate. ATP + L-Aspartate <=> ADP + 4-Phospho-L-aspartate (R00480, EC 2.7.2.4). Catalysed by bifunctional diaminopimelate decarboxylase / aspartate kinase: lysAC (lpl1775).
  Pyruvate + L-Aspartate 4-semialdehyde => (2S,4S)-4-Hydroxy-2,3,4,5-tetrahydrodipicolinate. L-Aspartate 4-semialdehyde + Pyruvate <=> (2S,4S)-4-Hydroxy-2,3,4,5-tetrahydrodipicolinate + H2O (R10147, EC 4.3.3.7). Catalysed by 4-hydroxy-tetrahydrodipicolinate synthase: dapA (lpl2234).
  (2S,4S)-4-Hydroxy-2,3,4,5-tetrahydrodipicolinate => 2,3,4,5-Tetrahydrodipicolinate. 2,3,4,5-Tetrahydrodipicolinate + NAD+ + H2O <=> (2S,4S)-4-Hydroxy-2,3,4,5-tetrahydrodipicolinate + NADH + H+ (R04198, EC 1.17.1.8). Catalysed by 4-hydroxy-tetrahydrodipicolinate reductase: dapB (lpl0131).
  (2S,4S)-4-Hydroxy-2,3,4,5-tetrahydrodipicolinate => 2,3,4,5-Tetrahydrodipicolinate. 2,3,4,5-Tetrahydrodipicolinate + NADP+ + H2O <=> (2S,4S)-4-Hydroxy-2,3,4,5-tetrahydrodipicolinate + NADPH + H+ (R04199, EC 1.17.1.8). Catalysed by 4-hydroxy-tetrahydrodipicolinate reductase: dapB.

Other genes on the map
  asd (lpl2221): Aspartate-semialdehyde dehydrogenase [K00133; EC 1.2.1.11]
